Path2Models BMID000000141745: Novobiocin biosynthesis
Organism: Microcystis aeruginosa (strain NIES-843)
1 reaction and 2 genes.
The model assigns no subsystems; reactions are grouped by the KEGG pathway of their KEGG reaction, so a group may be only a fragment of its pathway. Arrows are two-way because the pipeline did not curate directions.

1. L-tyrosine:2-oxoglutarate aminotransferase (MNXR32524_i), EC 2.6.1.1, 2.6.1.5, 2.6.1.57, 2.6.1.9
   2-oxoglutarate + L-tyrosine zwitterion <=> 3-(4-hydroxyphenyl)pyruvate + L-glutamate  (intracellular)
   Genes: MAE_35390 or MAE_28170

Genes: MAE_35390, MAE_28170